Phospholipid Biosynthesis CL(15:0/10:0/15:0/10:0) (SMP0655795)

Organism: Helicobacter bilis ATCC 43879
Category: Metabolite Pathway / Metabolic
Propagated by homology from SMP0001820

Summary:
Phospholipids are membrane components in E. coli. The major phospholipids of E. coli are phosphatidylethanolamine, phosphatidylglycerol, and cardiolipin. All phospholipids contain sn-glycerol-3-phosphate esterified with fatty acids at the sn-1 and sn-2 positions. The reaction starts from a glycerone phosphate (dihydroxyacetone phosphate) produced in glycolysis. The glycerone phosphate is transformed into an sn-glycerol 3-phosphate (glycerol 3 phosphate) by NADPH-driven glycerol-3-phosphate dehydrogenase. sn-Glycerol 3-phosphate is transformed to a 1-acyl-sn-glycerol 3-phosphate (lysophosphatidic acid). This can be achieved by an sn-glycerol-3-phosphate acyltransferase that interacts either with a long-chain acyl-CoA or with an acyl-[acp]. The 1-acyl-sn-glycerol 3-phosphate is transformed into a 1,2-diacyl-sn-glycerol 3-phosphate (phosphatidic acid) through a 1-acylglycerol-3-phosphate O-acyltransferase. This compound is then converted into a CPD-diacylglycerol through a CTP phosphatidate cytididyltransferase. CPD-diacylglycerol can be transformed either into an L-1-phosphatidylserine or an L-1-phosphatidylglycerol-phosphate through a phosphatidylserine synthase or a phosphatidylglycerophosphate synthase, respectively. The L-1-phosphatidylserine transforms into L-1-phosphatidylethanolamine through a phosphatidylserine decarboxylase. On the other hand, L-1-phosphatidylglycerol-phosphate gets transformed into an L-1-phosphatidyl-glycerol through a phosphatidylglycerophosphatase. These 2 products combine to produce a cardiolipin and an ethanolamine. The L-1 phosphatidyl-glycerol can also interact with cardiolipin synthase resulting in a glycerol and a cardiolipin.